Recon3D (esig626/Metabolic_Networks): Fatty acid oxidation (part 5 of 8)
Organism: Homo sapiens
1146 reactions and 94 genes.

587. Enoyl Coenzyme A Hydratase, EC 4.2.1.17
   H2O + Trans,Cis,Cis-2,7,10-Hexadecatrienoyl Coenzyme A <=> (3S)-3-Hydroxy-Cis,Cis-Palmito-7,10-Dienoyl Coenzyme A  (peroxisome)
   Genes: EHHADH
   Evidence: PMID 10407780, 7775433, 7923814, 9568246, 9920399

588. 3-Hydroxyacyl Coenzyme A Dehydrogenase, EC 1.1.1.35
   NAD+ + (3S)-3-Hydroxy-Cis,Cis-Palmito-7,10-Dienoyl Coenzyme A <=> H+ + NADH + 3-Oxo-Cis,Cis-7,10-Hexadecadienoyl Coenzyme A  (peroxisome)
   Genes: HSD17B4 or EHHADH
   Evidence: PMID 10407780, 7775433

589. Acetyl Coenzyme A C-Acyltransferase, EC 2.3.1.16
   CoA + 3-Oxo-Cis,Cis-7,10-Hexadecadienoyl Coenzyme A <=> Acetyl Coenzyme A + Cis,Cis-Myristo-5,8-Dienoyl Coenzyme A  (peroxisome)
   Genes: ACAA1
   Evidence: PMID 10407780, 7775433, 7923814, 9568246, 9920399

590. RE1518X, EC 1.3.99.13
   FAD + Cis,Cis-Myristo-5,8-Dienoyl Coenzyme A <=> FADH2 + Trans-2-Cis,Cis-5,8-Tetradecatrienoyl Coenzyme A  (peroxisome)
   Genes: ACOX1 or ACOX3
   Evidence: PMID 10407780, 11356167, 8973539

591. Enoyl Coenzyme A Hydratase, EC 4.2.1.17
   H2O + Trans-2-Cis,Cis-5,8-Tetradecatrienoyl Coenzyme A <=> 3(S)-Hydroxy-5Z,8Z-Tetradecadienoyl Coenzyme A  (peroxisome)
   Genes: EHHADH
   Evidence: PMID 10407780, 7923814, 9568246, 9920399

592. 3-Hydroxyacyl Coenzyme A Dehydrogenase, EC 1.1.1.35
   NAD+ + 3(S)-Hydroxy-5Z,8Z-Tetradecadienoyl Coenzyme A <=> H+ + NADH + 3-Oxo-Cis,Cis-5,8-Tetradecadienoyl Coenzyme A  (peroxisome)
   Genes: HSD17B4 or EHHADH
   Evidence: PMID 11451959

593. Acetyl Coenzyme A C-Acyltransferase, EC 2.3.1.16
   CoA + 3-Oxo-Cis,Cis-5,8-Tetradecadienoyl Coenzyme A <=> Acetyl Coenzyme A + Cis,Cis-3,6-Dodecadienoyl Coenzyme A  (peroxisome)
   Genes: ACAA1
   Evidence: PMID 10407780, 7923814, 9568246, 9920399

594. Dodecenoyl Coenzyme A Isomerase, EC 5.3.3.8
   Cis,Cis-3,6-Dodecadienoyl Coenzyme A <=> Trans,Cis-Lauro-2,6-Dienoyl Coenzyme A  (peroxisome)
   Genes: ECI2 or EHHADH
   Evidence: PMID 10407780

595. Enoyl Coenzyme A Hydratase, EC 4.2.1.17
   H2O + Trans,Cis-Lauro-2,6-Dienoyl Coenzyme A <=> (3S)-3-Hydroxydodec-Cis-6-Enoyl Coenzyme A  (peroxisome)
   Genes: EHHADH
   Evidence: PMID 10407780, 7923814, 9568246, 9920399

596. RE1527X
   NAD+ + (3S)-3-Hydroxydodec-Cis-6-Enoyl Coenzyme A <=> H+ + NADH + 3-Oxolaur-6-Cis-Enoyl Coenzyme A  (peroxisome)
   Genes: HSD17B4 or EHHADH

597. Acetyl Coenzyme A C-Acyltransferase, EC 2.3.1.16
   CoA + 3-Oxolaur-6-Cis-Enoyl Coenzyme A <=> Acetyl Coenzyme A + 4-Decenoyl Coenzyme A  (peroxisome)
   Genes: ACAA1
   Evidence: PMID 10407780, 7923814, 9568246, 9920399

598. Acetyl Coenzyme A C-Acyltransferase, EC 2.3.1.16
   CoA + 3-Oxopalmitoleoyl Coenzyme A <=> Acetyl Coenzyme A + Cis-Myrist-7-Enoyl Coenzyme A  (peroxisome)
   Genes: ACAA1
   Evidence: PMID 7923814, 9568246, 9920399

599. RE2914X, EC 1.3.99.3
   FAD + Cis-Myrist-7-Enoyl Coenzyme A <=> FADH2 + Trans,Cis-Myristo-2,7-Dienoyl Coenzyme A  (peroxisome)
   Genes: ACOX1 or ACOX3
   Evidence: PMID 1047780, 11135616, 8973539

600. Enoyl Coenzyme A Hydratase, EC 4.2.1.17
   H2O + Trans,Cis-Myristo-2,7-Dienoyl Coenzyme A <=> Cis-(3S)-Hydroxytetradec-7-Enoyl Coenzyme A  (peroxisome)
   Genes: EHHADH
   Evidence: PMID 10407780, 7923814, 9568246, 9920399

601. 3-Hydroxyacyl Coenzyme A Dehydrogenase, EC 1.1.1.35
   NAD+ + Cis-(3S)-Hydroxytetradec-7-Enoyl Coenzyme A <=> H+ + NADH + 3-Oxomyrist-7-Enoyl Coenzyme A  (peroxisome)
   Genes: HSD17B4 or EHHADH
   Evidence: PMID 11427448, 7923814, 8319713, 9920399

602. Acetyl Coenzyme A C-Acyltransferase, EC 2.3.1.16
   CoA + 3-Oxomyrist-7-Enoyl Coenzyme A <=> Acetyl Coenzyme A + Cis-Laur-5-Enoyl Coenzyme A  (peroxisome)
   Genes: ACAA1
   Evidence: PMID 7923814, 9568246, 9920399

603. RE2915X, EC 1.3.99.3
   FADH2 + Trans,Cis-Dodeca-2,5-Dienoyl Coenzyme A <=> FAD + Cis-Laur-5-Enoyl Coenzyme A  (peroxisome)
   Genes: ACOX1 or ACOX3
   Evidence: PMID 1047780, 11135616, 8973539

604. Acetyl Coenzyme A C-Acyltransferase, EC 2.3.1.16
   CoA + 3-Oxo-Dihomo-Gama-Linolenoyl Coenzyme A <=> Acetyl Coenzyme A + Gamma-Linolenoyl Coenzyme A  (peroxisome)
   Genes: ACAA1
   Evidence: PMID 10407780, 7775433

605. Acetyl Coenzyme A C-Acyltransferase, EC 2.3.1.16
   CoA + 3-Oxo-6Z,9Z,12Z-Octadecatrienoyl Coenzyme A <=> Acetyl Coenzyme A + 4Z,7Z,10Z-Hexadecatrienoyl Coenzyme A  (peroxisome)
   Genes: ACAA1
   Evidence: PMID 10407780, 7775433

606. Acyl Coenzyme A Oxidase, EC 1.3.3.6
   Oxygen + 4Z,7Z,10Z-Hexadecatrienoyl Coenzyme A => Hydrogen Peroxide + 2E,4Z,7Z,10Z-Hexadecatetraenoyl Coenzyme A  (peroxisome)
   Genes: ACOX3 or ACOX2 or ACOX1
   Evidence: PMID 10407780, 7775433

607. 2,4-Dienoyl Coenzyme A Reductase (NADPH), EC 1.3.1.34
   H+ + NADPH + 2E,4Z,7Z,10Z-Hexadecatetraenoyl Coenzyme A <=> NADP+ + 3Z,7Z,10Z-Hexadecatrienoyl Coenzyme A  (peroxisome)
   Genes: DECR2
   Evidence: PMID 10407780, 7775433

608. Dodecenoyl Coenzyme A Isomerase, EC 5.3.3.8
   3Z,7Z,10Z-Hexadecatrienoyl Coenzyme A <=> Trans,Cis,Cis-2,7,10-Hexadecatrienoyl Coenzyme A  (peroxisome)
   Genes: ECI2 or EHHADH
   Evidence: PMID 10407780, 7775433

609. Acetyl Coenzyme A C-Acyltransferase, EC 2.3.1.16
   CoA + 3-Oxo-(4R,8R,12R)-Trimethyl-Tridecanoyl Coenzyme A <=> Acetyl Coenzyme A + (2R,6R,10R)-Trimethyl-Hendecanoyl Coenzyme A  (peroxisome)
   Genes: ACAA1
   Evidence: PMID 11060359

610. Alpha-Methylacyl Coenzyme A Racemase, EC 5.1.99.4
   (2S,6R,10R)-Trimethyl-Hendecanoyl Coenzyme A <=> (2R,6R,10R)-Trimethyl-Hendecanoyl Coenzyme A  (peroxisome)
   Genes: AMACR
   Evidence: PMID 11060359

611. Acetyl Coenzyme A C-Acyltransferase, EC 2.3.1.16
   CoA + 3-Oxo-All-Cis-6,9,12,15,18,21-Tetracosahexaenoyl Coenzyme A <=> Acetyl Coenzyme A + Docosa-4,7,10,13,16,19-All-Cis-Hexaenoyl Coenzyme A  (peroxisome)
   Genes: ACAA1
   Evidence: PMID 11734209

612. Acetyl Coenzyme A C-Acyltransferase, EC 2.3.1.16
   2 H+ + CoA + 3-Oxo-All-Cis-6,9,12,15,18-Tetracosapentaenoyl Coenzyme A <=> Acetyl Coenzyme A + Adrenoyl Coenzyme A  (peroxisome)
   Genes: ACAA1
   Evidence: PMID 11734209

613. Choloyl Coenzyme A Hydrolase, EC 3.1.2.27
   Acetyl Coenzyme A + H2O => H+ + CoA + Acetate  (peroxisome)
   Genes: ACOT8
   Evidence: PMID 10092594, 16756494

614. Beta Oxidation of Long Chain Fatty Acid, EC 4.2.1.74
   NAD+ + CoA + Oxygen + H2O + Adrenoyl Coenzyme A => H+ + NADH + Acetyl Coenzyme A + Hydrogen Peroxide + Arachidonoyl Coenzyme A  (peroxisome)
   Genes: (HSD17B4 and ACAA1 and ACOX1) or (ACOX1 and ACAA1 and EHHADH) or (ACAA1 and ACOX1 and EHHADH) or (ACOX1 and HSD17B4 and ACAA1)
   Note: _1 round beta ox - in peroxisome, no fad, 1ste set of beta-ox is by acyl-coa oxidase (passes electrons directly to o2 -> h2o2) peroxisomal (very long chain FA) c22:4,n-6 -> c20:4, n-6 - final '6' in abbreviation indicates omega6 FA 4 step FAO lumped for 2 rounds  also includes EC 1.1.1.35, 1.1.1.211, 1.3.3.6, 4.2.1.17, 4.2.1.74 NJ

615. Palmitoyl Coenzyme A:L-Carnitine O-Palmitoyltransferase, EC 2.3.1.21
   Arachidonoyl Coenzyme A + L-Carnitine => CoA + C20:4 Carnitine  (peroxisome)
   Genes: CPT1A and CPT2
   Evidence: PMID 1735445, 1988962, 2355017, 6361812, 7892212

616. Acyl Coenzyme A Oxidase, EC 1.3.3.6
   Oxygen + Arachidonoyl Coenzyme A => Hydrogen Peroxide + 2-Trans-Cis,Cis,Cis,Cis-4,8,11,14-Eicosapentaenoyl Coenzyme A  (peroxisome)
   Genes: ACOX3 or ACOX2 or ACOX1
   Evidence: PMID 10407780, 7775433

617. Dodecenoyl Coenzyme A Isomerase, EC 5.3.3.8
   2-Trans-Cis,Cis,Cis,Cis-4,8,11,14-Eicosapentaenoyl Coenzyme A <=> Trans-3-Cis-5,8,11,14-Eicosapentaenoyl Coenzyme A  (peroxisome)
   Genes: ECI2 or EHHADH or ECH1
   Evidence: PMID 10407780, 7775433

618. 2,4-Dienoyl Coenzyme A Reductase (NADPH), EC 1.3.1.34
   H+ + NADPH + 2-Trans-Cis,Cis,Cis,Cis-4,8,11,14-Eicosapentaenoyl Coenzyme A <=> NADP+ + Trans-3-Cis-8,11,14-Eicosatetraenoyl Coenzyme A  (peroxisome)
   Genes: DECR2
   Evidence: PMID 10407780, 7775433

619. Dodecenoyl Coenzyme A Isomerase, EC 5.3.3.8
   Trans-2-Cis,Cis,Cis-8,11,14-Eicosatetraenoyl Coenzyme A <=> Trans-3-Cis-8,11,14-Eicosatetraenoyl Coenzyme A  (peroxisome)
   Genes: ECI2 or EHHADH
   Evidence: PMID 10407780, 7775433

620. Peroxisomal Acyl Coenzyme A Thioesterase, EC 4.1.1.65
   H2O + Adrenoyl Coenzyme A => H+ + CoA + Adrenic Acid  (peroxisome)
   Genes: ACOT2
   Evidence: PMID 10944470

621. Beta Oxidation of Long Chain Fatty Acid, EC 4.2.1.74
   5 NAD+ + 5 CoA + 2 Oxygen + 5 H2O + Gamma-Linolenoyl Coenzyme A => 5 H+ + 5 NADH + 5 Acetyl Coenzyme A + Octanoyl Coenzyme A (N-C8:0 Coenzyme A) + 2 Hydrogen Peroxide  (peroxisome)
   Genes: (HSD17B4 and ACAA1 and ACOX1) or (ACAA1 and ACOX1 and EHHADH) or (ACOX1 and HSD17B4 and ACAA1) or (ACOX1 and ACAA1 and EHHADH)
   Note: _5 rounds of beta ox, 3 degrees loss of saturation -> only 2 fad oxidized to fadh2 - in peroxisome, no fad, 1ste set of beta-ox is by acyl-coa oxidase (passes electrons directly to o2 -> h2o2) peroxisomal (very long chain FA) c18:3,n-6 -> c8:0, 4 step FAO lumped for 2 rounds  also includes EC 1.1.1.35, 1.1.1.211, 1.3.3.6, 4.2.1.17, 4.2.1.74 NJ

622. Octanoyl Coenzyme A:L-Carnitine O-Octanoyltransferase, EC 2.3.1.137
   Octanoyl Coenzyme A (N-C8:0 Coenzyme A) + L-Carnitine => CoA + Octanoyl Carnitine  (peroxisome)
   Genes: CROT
   Evidence: PMID 1735445, 1988962, 2355017, 6361812, 7892212

623. Fatty Acid Beta Oxidation (C8->C6), Peroxisomal
   NAD+ + CoA + Octanoyl Coenzyme A (N-C8:0 Coenzyme A) + Oxygen + H2O => H+ + NADH + Acetyl Coenzyme A + Hydrogen Peroxide + Hexanoyl Coenzyme A (N-C6:0Coenzyme A)  (peroxisome)
   Genes: ACOX1 and EHHADH and HSD17B4 and ACAA1
   Evidence: PMID 11411544

624. Fatty Acid Beta Oxidation (C6->C4), Peroxisomal
   NAD+ + CoA + Oxygen + H2O + Hexanoyl Coenzyme A (N-C6:0Coenzyme A) => H+ + NADH + Acetyl Coenzyme A + Hydrogen Peroxide + Butanoyl Coenzyme A  (peroxisome)
   Genes: ACOX1 and EHHADH and HSD17B4 and ACAA1
   Evidence: PMID 11356164

625. Acyl Coenzyme A Oxidase, EC 1.3.3.6
   Oxygen + Butanoyl Coenzyme A => Hydrogen Peroxide + Crotonoyl Coenzyme A  (peroxisome)
   Genes: ACOX3 or ACOX1
   Evidence: PMID 13295225, 3597357

626. Acylcoa Hydrolase, Peroxisome
   H2O + Hexanoyl Coenzyme A (N-C6:0Coenzyme A) <=> H+ + CoA + Hexanoate (N-C6:0)  (peroxisome)

627. Acyl Coenzyme A Oxidase, EC 1.3.3.6
   Oxygen + Hexanoyl Coenzyme A (N-C6:0Coenzyme A) => Hydrogen Peroxide + Trans-Hex-2-Enoyl Coenzyme A  (peroxisome)
   Genes: ACOX3 or ACOX1
   Evidence: PMID 13295225, 3597357

628. Fatty Acid Beta Oxidation (C6:1->C4:0), Peroxisomal
   NAD+ + CoA + H2O + Trans-Hex-2-Enoyl Coenzyme A => H+ + NADH + Acetyl Coenzyme A + Butanoyl Coenzyme A  (peroxisome)
   Genes: EHHADH and HSD17B4 and ACAA1
   Evidence: PMID 20064629
   Note: peroxisomal beta oxidation reaction.the butyryl coA is then transported to mitochondria, where it is further oxidized.

629. Enoyl Coenzyme A Hydratase, EC 4.2.1.17
   H2O + Trans-Hex-2-Enoyl Coenzyme A => 3S-Hydroxy-Hexanoyl Coenzyme A  (peroxisome)
   Genes: EHHADH
   Evidence: PMID 8012501, 8188243

630. 3-Hydroxyacyl Coenzyme A Dehydrogenase, EC 1.1.1.35, 1.1.1.211
   NAD+ + 3S-Hydroxy-Hexanoyl Coenzyme A => H+ + NADH + 3-Oxo-Hexanoyl Coenzyme A  (peroxisome)
   Genes: EHHADH or HSD17B4
   Evidence: PMID 10231530, 10329704, 1550553, 1651711, 7150615, 8188243, 8687463, 9553139

631. Acetyl Coenzyme A C-Acyltransferase, EC 2.3.1.16
   CoA + 3-Oxo-Hexanoyl Coenzyme A => Acetyl Coenzyme A + Butanoyl Coenzyme A  (peroxisome)
   Genes: ACAA1 or MYO5B
   Evidence: PMID 10806397, 1121274, 1679347, 1735445, 1979337, 2048733, 3194209, 6378901, 8241273, 1550553

632. Acyl Coenzyme A Oxidase, EC 1.3.3.6
   Octanoyl Coenzyme A (N-C8:0 Coenzyme A) + Oxygen => Hydrogen Peroxide + (2E)-Octenoyl Coenzyme A  (peroxisome)
   Genes: ACOX3 or ACOX1
   Evidence: PMID 13295225, 3597357

633. Enoyl Coenzyme A Hydratase, EC 4.2.1.17
   H2O + (2E)-Octenoyl Coenzyme A => 3S-Hydroxy-Octanoyl Coenzyme A  (peroxisome)
   Genes: EHHADH
   Evidence: PMID 8012501, 8188243, 13295248

634. 3-Hydroxyacyl Coenzyme A Dehydrogenase, EC 1.1.1.35, 1.1.1.211
   NAD+ + 3S-Hydroxy-Octanoyl Coenzyme A => H+ + NADH + 3-Oxo-Octanoyl Coenzyme A  (peroxisome)
   Genes: EHHADH or HSD17B4
   Evidence: PMID 10231530, 10329704, 1550553, 1651711, 7150615, 8188243, 8687463, 9553139

635. Acetyl Coenzyme A C-Acyltransferase, EC 2.3.1.16
   CoA + 3-Oxo-Octanoyl Coenzyme A => Acetyl Coenzyme A + Hexanoyl Coenzyme A (N-C6:0Coenzyme A)  (peroxisome)
   Genes: ACAA1 or MYO5B
   Evidence: PMID 1121274, 1679347, 3194209, 6378901, 8241273, 1550553

636. Acyl Coenzyme A Oxidase, EC 1.3.3.6
   Oxygen + Gamma-Linolenoyl Coenzyme A => Hydrogen Peroxide + 2E,6Z,9Z,12Z-Octadecatetraenoyl Coenzyme A  (peroxisome)
   Genes: ACOX3 or ACOX2 or ACOX1
   Evidence: PMID 10407780, 7775433

637. Enoyl Coenzyme A Hydratase, EC 4.2.1.17
   H2O + 2E,6Z,9Z,12Z-Octadecatetraenoyl Coenzyme A <=> 3(S)-Hydroxy-6Z,9Z,12Z-Octadecatrienoyl Coenzyme A  (peroxisome)
   Genes: EHHADH
   Evidence: PMID 10407780, 7775433

638. 3-Hydroxyacyl Coenzyme A Dehydrogenase, EC 1.1.1.35
   NAD+ + 3(S)-Hydroxy-6Z,9Z,12Z-Octadecatrienoyl Coenzyme A <=> H+ + NADH + 3-Oxo-6Z,9Z,12Z-Octadecatrienoyl Coenzyme A  (peroxisome)
   Genes: HSD17B4 or EHHADH
   Evidence: PMID 10407780, 7775433

639. RE1519X, EC 1.3.99.13
   FAD + 4-Decenoyl Coenzyme A <=> FADH2 + 2,4-Decadienoyl Coenzyme A  (peroxisome)
   Genes: ACOX1 or ACOX3
   Evidence: PMID 10407780, 11356167, 8973539

640. Fatty Acid Beta Oxidation (C10:2->C10:1), Peroxisomal
   H+ + NADPH + 2,4-Decadienoyl Coenzyme A => NADP+ + 3-Decenoyl Coenzyme A  (peroxisome)
   Genes: DECR2
   Evidence: PMID 11514237
   Note: 2,4-dienoyl coA reductase

641. Isomerization (C10:1), Peroxisomal
   3-Decenoyl Coenzyme A => Trans-Dec-2-Enoyl Coenzyme A  (peroxisome)
   Genes: EHHADH or ECI2
   Evidence: PMID 2303409, 10419495
   Note: delta3-cis->delta 2-trans isomerase

642. (S)-Hydroxydecanoyl Coenzyme A Hydro-Lyase, EC 4.2.1.17
   H2O + Trans-Dec-2-Enoyl Coenzyme A => (S)-3-Hydroxydecanoyl Coenzyme A  (peroxisome)
   Genes: HADHA and EHHADH and ECHS1
   Evidence: PMID 8012501, 8188243

643. (S)-Hydroxydecanoyl Coenzyme A:NAD+ Oxidoreductase, EC 1.1.1.35
   NAD+ + (S)-3-Hydroxydecanoyl Coenzyme A => H+ + NADH + 3-Oxodecanoyl Coenzyme A  (peroxisome)
   Genes: HADHA and EHHADH and HADH
   Evidence: PMID 10231530, 10329704, 1550553, 1651711, 7150615, 8188243, 8687463, 9553139

644. Acetyl Coenzyme A C-Acetyltransferase (Octanoyl Coenzyme A), Peroxisomal, EC 2.3.1.16
   CoA + 3-Oxodecanoyl Coenzyme A => Acetyl Coenzyme A + Octanoyl Coenzyme A (N-C8:0 Coenzyme A)  (peroxisome)
   Genes: ACAA1
   Evidence: PMID 1679347

645. Fatty Acid Beta Oxidation (C10:1->C8:0), Peroxisomal
   NAD+ + CoA + H2O + Trans-Dec-2-Enoyl Coenzyme A => H+ + NADH + Acetyl Coenzyme A + Octanoyl Coenzyme A (N-C8:0 Coenzyme A)  (peroxisome)
   Genes: EHHADH and HSD17B4 and ACAA1
   Evidence: PMID 20558530
   Note: peroxisomal beta oxidation reaction.

646. 2, 4-Dienoyl Coenzyme A Reductase (NADPH), EC 1.3.1.34
   H+ + NADH + 2,4-Decadienoyl Coenzyme A => NAD+ + 3-Decenoyl Coenzyme A  (peroxisome)
   Genes: DECR1 or DECR2
   Evidence: PMID 7775433, 11356164

647. Fatty Acid Beta Oxidation (C10:1->C10:2), Peroxisomal
   Oxygen + 4-Decenoyl Coenzyme A => Hydrogen Peroxide + 2,4-Decadienoyl Coenzyme A  (peroxisome)
   Genes: ACOX1
   Evidence: PMID 18536048, 17458872
   Note: peroxisomal acyl coA oxidase reaction.

648. Acyl Coenzyme A Oxidase, EC 1.3.3.6
   4-Decenoyl Coenzyme A => 2 H+ + 2,4-Decadienoyl Coenzyme A  (peroxisome)
   Genes: ACOX3 or ACOX1
   Evidence: PMID 8973539, 10407780, 11356167

649. Dodecenoyl Coenzyme A Isomerase, EC 5.3.3.8
   2 H+ + Oxygen + Cis,Cis-3,6-Dodecadienoyl Coenzyme A => Hydrogen Peroxide + Trans,Cis-Lauro-2,6-Dienoyl Coenzyme A  (peroxisome)
   Genes: EHHADH or ECI1 or ECI2
   Evidence: PMID 10407780

650. Beta Oxidation of Long Chain Fatty Acid, EC 4.2.1.74
   NAD+ + CoA + Oxygen + H2O + (9Z,12Z,15Z,18Z,21Z)-Tetracosapentaenoyl Coenzyme A => H+ + NADH + Acetyl Coenzyme A + Hydrogen Peroxide + Docosa-7,10,13,16,19-All-Cis-Pentaenoyl Coenzyme A  (peroxisome)
   Genes: (HSD17B4 and ACAA1 and ACOX1) or (ACAA1 and ACOX1 and EHHADH) or (ACOX1 and ACAA1 and EHHADH) or (ACOX1 and HSD17B4 and ACAA1)
   Note: - in peroxisome, no fad, 1ste set of beta-ox is by acyl-coa oxidase (passes electrons directly to o2 -> h2o2) confusing name, sorry - accounting for omega3 vs omega6 FA peroxisomal (very long chain FA) c24:5,n-3 -> c22:5, n-3 4 step FAO lumped also includes EC 1.1.1.35, 1.1.1.211, 1.3.3.6, 4.2.1.17, 4.2.1.74 NJ

651. Beta Oxidation of Long Chain Fatty Acid, EC 4.2.1.74
   NAD+ + CoA + Oxygen + H2O + Tetracosa-6,9,12,15,18-All-Cis-Pentaenoyl Coenzyme A => H+ + NADH + Acetyl Coenzyme A + Hydrogen Peroxide + (4Z,7Z,10Z,13Z,16Z)-Docosapentaenoyl Coenzyme A  (peroxisome)
   Genes: (HSD17B4 and ACAA1 and ACOX1) or (ACOX1 and HSD17B4 and ACAA1) or (ACAA1 and ACOX1 and EHHADH) or (ACOX1 and ACAA1 and EHHADH)
   Note: peroxisomal (very long chain FA) - - in peroxisome, no fad, 1ste set of beta-ox is by acyl-coa oxidase (passes electrons directly to o2 -> h2o2) c24:5,n-6 -> c22:5, n-6 4 step FAO lumped also includes EC 1.1.1.35, 1.1.1.211, 1.3.3.6, 4.2.1.17, 4.2.1.74 NJ

652. Beta Oxidation of Long Chain Fatty Acid, EC 4.2.1.74
   2 NAD+ + 2 CoA + 2 H2O + (4Z,7Z,10Z,13Z,16Z)-Docosapentaenoyl Coenzyme A => 2 H+ + 2 NADH + 2 Acetyl Coenzyme A + Gamma-Linolenoyl Coenzyme A  (peroxisome)
   Genes: (HSD17B4 and ACAA1 and ACOX1) or (ACOX1 and ACAA1 and EHHADH) or (ACOX1 and HSD17B4 and ACAA1) or (ACAA1 and ACOX1 and EHHADH)
   Note: _2 rounds of beta-ox, plus a loss of 2 degrees of desatuartion, so no fad is oxidized - in peroxisome, no fad, 1ste set of beta-ox is by acyl-coa oxidase (passes electrons directly to o2 -> h2o2) peroxisomal (very long chain FA) c22:5,n-6 -> c18:3, n-6 - final '6' in abbreviation indicates omega6 FA 4 step FAO lumped for 2 rounds  also includes EC 1.1.1.35, 1.1.1.211, 1.3.3.6, 4.2.1.17, 4.2.1.74 NJ

653. Beta Oxidation of Long Chain Fatty Acid, EC 4.2.1.74
   NAD+ + CoA + Oxygen + H2O + (4Z,7Z,10Z,13Z,16Z)-Docosapentaenoyl Coenzyme A => H+ + NADH + Acetyl Coenzyme A + Hydrogen Peroxide + Eicosa-5,8,11,14,17-All-Cis-Pentaenoyl Coenzyme A  (peroxisome)
   Genes: (ACOX1 and HSD17B4 and ACAA1) or (ACAA1 and ACOX1 and EHHADH) or (ACOX1 and ACAA1 and EHHADH) or (HSD17B4 and ACAA1 and ACOX1)
   Note: _1 round beta ox - in peroxisome, no fad, 1ste set of beta-ox is by acyl-coa oxidase (passes electrons directly to o2 -> h2o2) peroxisomal (very long chain FA) c22:5,n-3 -> c20:5, n-3 - final '3' in abbreviation indicates omega3 FA 4 step FAO lumped for 2 rounds  also includes EC 1.1.1.35, 1.1.1.211, 1.3.3.6, 4.2.1.17, 4.2.1.74 NJ

654. Beta Oxidation of Long Chain Fatty Acid, EC 4.2.1.74
   NAD+ + CoA + H2O + Eicosa-5,8,11,14,17-All-Cis-Pentaenoyl Coenzyme A => H+ + NADH + Acetyl Coenzyme A + Stearidonoyl Coenzyme A  (peroxisome)
   Genes: (ACAA1 and ACOX1 and EHHADH) or (ACOX1 and HSD17B4 and ACAA1) or (ACOX1 and ACAA1 and EHHADH) or (HSD17B4 and ACAA1 and ACOX1)
   Note: _1 round beta ox, 1 degree loss of sat -> no fad oxidation - in peroxisome, no fad, 1ste set of beta-ox is by acyl-coa oxidase (passes electrons directly to o2 -> h2o2) peroxisomal (very long chain FA) c20:5,n-3 -> c18:4, n-3 - final '3' in abbreviation indicates omega3 FA 4 step FAO lumped for 2 rounds  also includes EC 1.1.1.35, 1.1.1.211, 1.3.3.6, 4.2.1.17, 4.2.1.74 NJ

655. Beta Oxidation of Long Chain Fatty Acid, EC 4.2.1.74
   5 NAD+ + 5 CoA + Oxygen + 5 H2O + Stearidonoyl Coenzyme A => 5 H+ + 5 NADH + 5 Acetyl Coenzyme A + Octanoyl Coenzyme A (N-C8:0 Coenzyme A) + Hydrogen Peroxide  (peroxisome)
   Genes: (ACOX1 and HSD17B4 and ACAA1) or (ACAA1 and ACOX1 and EHHADH) or (ACOX1 and ACAA1 and EHHADH) or (HSD17B4 and ACAA1 and ACOX1)
   Note: _5 rounds of beta ox, 4 degrees loss of saturation -> only 1 fad oxidized to fadh2 - in peroxisome, no fad, 1ste set of beta-ox is by acyl-coa oxidase (passes electrons directly to o2 -> h2o2) peroxisomal (very long chain FA) c18:4,n-6 -> c8:0, 4 step FAO lumped for 2 rounds  also includes EC 1.1.1.35, 1.1.1.211, 1.3.3.6, 4.2.1.17, 4.2.1.74 NJ

656. Fatty Acid Beta Oxidation (C18:4->C16:4), Peroxisomal
   NAD+ + CoA + Oxygen + H2O + Stearidonoyl Coenzyme A => H+ + NADH + Acetyl Coenzyme A + Hydrogen Peroxide + 4,7,10,13-Hexadecatetraenoyl Coenzyme A  (peroxisome)
   Genes: ACOX1 and EHHADH and HSD17B4 and ACAA1
   Evidence: PMID 20558530
   Note: peroxisoaml beta oxidation

657. Fatty Acid Beta Oxidation (C16:4->C16:5), Peroxisomal
   Oxygen + 4,7,10,13-Hexadecatetraenoyl Coenzyme A => Hydrogen Peroxide + 2,4,7,10,13-Hexadecapentaenoyl Coenzyme A  (peroxisome)
   Genes: ACOX1
   Evidence: PMID 18536048, 17458872
   Note: peroxisomal acyl coA oxidase reaction.

658. Fatty Acid Beta Oxidation (C16:5->C16:4), Peroxisomal
   H+ + NADPH + 2,4,7,10,13-Hexadecapentaenoyl Coenzyme A => NADP+ + 3,7,10,13-Hexadecatetraenoyl Coenzyme A  (peroxisome)
   Genes: DECR2
   Evidence: PMID 11514237
   Note: delta-2,4-dienoyl coA reductase reaction

659. Isomerization (C16:4), Peroxisomal
   3,7,10,13-Hexadecatetraenoyl Coenzyme A => 2,7,10,13-Hexadecatetraenoyl Coenzyme A  (peroxisome)
   Genes: EHHADH or ECI2
   Evidence: PMID 2303409, 10419495
   Note: delta3-cis- delta2-trans isomerase

660. Fatty Acid Beta Oxidation (C16:4->C14:3), Peroxisomal
   NAD+ + CoA + H2O + 2,7,10,13-Hexadecatetraenoyl Coenzyme A => H+ + NADH + Acetyl Coenzyme A + 5,8,11-Tetradecatrienoyl Coenzyme A  (peroxisome)
   Genes: EHHADH and HSD17B4 and ACAA1
   Evidence: PMID 7876265, 20558530
   Note: beta oxidation

661. Fatty Acid Beta Oxidation (C14:3->C12:3), Peroxisomal
   NAD+ + CoA + Oxygen + H2O + 5,8,11-Tetradecatrienoyl Coenzyme A => H+ + NADH + Acetyl Coenzyme A + Hydrogen Peroxide + 3,6,9-Dodecatrienoyl Coenzyme A  (peroxisome)
   Genes: ACOX1 and EHHADH and HSD17B4 and ACAA1
   Evidence: PMID 20558530
   Note: peroxisomal beta oxidation reaction.

662. Isomerization (C12:3), Peroxisomal
   3,6,9-Dodecatrienoyl Coenzyme A => 2,6,9-Dodecatrienoyl Coenzyme A  (peroxisome)
   Genes: EHHADH or ECI2
   Evidence: PMID 2303409, 10419495
   Note: delta-3-cis-delta2-trans isomerase

663. Fatty Acid Beta Oxidation (C12:3->C10:2), Peroxisomal
   NAD+ + CoA + H2O + 2,6,9-Dodecatrienoyl Coenzyme A => H+ + NADH + Acetyl Coenzyme A + 4,7-Decadienoyl Coenzyme A  (peroxisome)
   Genes: EHHADH and HSD17B4 and ACAA1
   Evidence: PMID 20558530, 20064629
   Note: beta oxidation

664. Fatty Acid Beta Oxidation (C10:2->C10:3), Peroxisomal
   Oxygen + 4,7-Decadienoyl Coenzyme A => Hydrogen Peroxide + 2,4,7-Decatrienoyl Coenzyme A  (peroxisome)
   Genes: ACOX1
   Evidence: PMID 18536048, 17458872
   Note: peroxisomal acyl coA oxidase reaction.

665. Fatty Acid Beta Oxidation (C10:3->C10:2), Peroxisomal
   H+ + NADPH + 2,4,7-Decatrienoyl Coenzyme A => NADP+ + 3,7-Decadienoyl Coenzyme A  (peroxisome)
   Genes: DECR2
   Evidence: PMID 11514237
   Note: 2,4-dienoyl coA reductase

666. Isomerization (C10:2), Peroxisomal
   3,7-Decadienoyl Coenzyme A => 2,7-Decadienoyl Coenzyme A  (peroxisome)
   Genes: EHHADH or ECI2
   Evidence: PMID 2303409, 10419495
   Note: delta3-cis->delta 2-trans isomerase

667. Fatty Acid Beta Oxidation (C10:2->C8:1), Peroxisomal
   NAD+ + CoA + H2O + 2,7-Decadienoyl Coenzyme A => H+ + NADH + Acetyl Coenzyme A + 5-Octenoyl Coenzyme A  (peroxisome)
   Genes: EHHADH and HSD17B4 and ACAA1
   Evidence: PMID 20558530
   Note: peroxisomal beta oxidation reaction.

668. Fatty Acid Beta Oxidation (C8:1->C6:1), Peroxisomal
   NAD+ + CoA + Oxygen + H2O + 5-Octenoyl Coenzyme A => H+ + NADH + Acetyl Coenzyme A + Hydrogen Peroxide + 3-Hexenoyl Coenzyme A  (peroxisome)
   Genes: ACOX1 and EHHADH and HSD17B4 and ACAA1
   Evidence: PMID 20558530
   Note: peroxisomal beta oxidation reaction.

669. Isomerization (C6:1), Peroxisomal
   3-Hexenoyl Coenzyme A => Trans-Hex-2-Enoyl Coenzyme A  (peroxisome)
   Genes: EHHADH or ECI2
   Evidence: PMID 2303409, 10419495
   Note: delta3-cis->delta 2-trans isomerase

670. Fatty Acid Beta Oxidation (C22:5->C22:6), Peroxisomal
   Oxygen + (4Z,7Z,10Z,13Z,16Z)-Docosapentaenoyl Coenzyme A => Hydrogen Peroxide + 2,4,7,10,13,16-Docosahexenoyl Coenzyme A  (peroxisome)
   Genes: ACOX1
   Evidence: PMID 18536048, 17458872
   Note: peroxisomal acyl coA oxidase reaction.

671. Fatty Acid Beta Oxidation (C22:6->C22:5), Peroxisomal
   H+ + NADPH + 2,4,7,10,13,16-Docosahexenoyl Coenzyme A => NADP+ + 3,7,10,13,16-Docosapentenoyl Coenzyme A  (peroxisome)
   Genes: DECR2
   Evidence: PMID 11514237
   Note: 2,4-dienoyl coA reductase

672. Isomerization (C22:5), Peroxisomal
   3,7,10,13,16-Docosapentenoyl Coenzyme A => 2,7,10,13,16-Docosapentenoyl Coenzyme A  (peroxisome)
   Genes: EHHADH or ECI2
   Evidence: PMID 2303409, 10419495
   Note: delta3-cis->delta 2-trans isomerase

673. Fatty Acid Beta Oxidation (C22:5->C20:4), Peroxisomal
   NAD+ + CoA + H2O + 2,7,10,13,16-Docosapentenoyl Coenzyme A => H+ + NADH + Acetyl Coenzyme A + 5,8,11,14-Eicosatetraenoyl Coenzyme A  (peroxisome)
   Genes: EHHADH and HSD17B4 and ACAA1
   Evidence: PMID 20064629
   Note: peroxisomal beta oxidation

674. Fatty Acid Beta Oxidation (C20:4->C20:5), Peroxisomal
   Oxygen + 5,8,11,14-Eicosatetraenoyl Coenzyme A => Hydrogen Peroxide + 2,5,8,11,14-Eicosapentaenoyl Coenzyme A  (peroxisome)
   Genes: ACOX1
   Evidence: PMID 18536048, 17458872
   Note: peroxisomal acyl coA oxidase reaction.

675. Fatty Acid Beta Oxidation (C20:5->C18:4), Peroxisomal
   NAD+ + CoA + H2O + 2,5,8,11,14-Eicosapentaenoyl Coenzyme A => H+ + NADH + Acetyl Coenzyme A + 3,6,9,12-Octadecatetraenoyl Coenzyme A  (peroxisome)
   Genes: EHHADH and HSD17B4 and ACAA1
   Evidence: PMID 20064629
   Note: peroxisomal beta oxidation reaction

676. Isomerization (C18:4), Peroxisomal
   3,6,9,12-Octadecatetraenoyl Coenzyme A => 2,6,9,12-Octadecatetraenoyl Coenzyme A  (peroxisome)
   Genes: EHHADH or ECI2
   Evidence: PMID 2303409, 10419495
   Note: delta3-cis->delta 2-trans isomerase

677. Fatty Acid Beta Oxidation (C18:4->C16:3), Peroxisomal
   NAD+ + CoA + H2O + 2,6,9,12-Octadecatetraenoyl Coenzyme A => H+ + NADH + Acetyl Coenzyme A + 4,7,10-Hexadecatrienoyl Coenzyme A  (peroxisome)
   Genes: EHHADH and HSD17B4 and ACAA1
   Evidence: PMID 20064629
   Note: peroxisomal beta oxidation reaction

678. Fatty Acid Beta Oxidation (C16:3->C16:4), Peroxisomal
   Oxygen + 4,7,10-Hexadecatrienoyl Coenzyme A => Hydrogen Peroxide + 2,4,7,10-Hexadecatetraenoyl Coenzyme A  (peroxisome)
   Genes: ACOX1
   Evidence: PMID 18536048, 17458872
   Note: peroxisomal acyl coA oxidase reaction.

679. Fatty Acid Beta Oxidation (C16:4->C16:3), Peroxisomal
   H+ + NADPH + 2,4,7,10-Hexadecatetraenoyl Coenzyme A => NADP+ + 3,7,10-Hexadecatrienoyl Coenzyme A  (peroxisome)
   Genes: DECR2
   Evidence: PMID 11514237
   Note: 2,4-dienoyl coA reductase

680. Isomerization (C16:3), Peroxisomal
   3,7,10-Hexadecatrienoyl Coenzyme A => 2,7,10-Hexadecatrienoyl Coenzyme A  (peroxisome)
   Genes: EHHADH or ECI2
   Evidence: PMID 2303409, 10419495
   Note: delta3-cis->delta 2-trans isomerase

681. Fatty Acid Beta Oxidation (C16:3->C14:2), Peroxisomal
   NAD+ + CoA + H2O + 2,7,10-Hexadecatrienoyl Coenzyme A => H+ + NADH + Acetyl Coenzyme A + 5,8-Tetradecadienoyl Coenzyme A  (peroxisome)
   Genes: EHHADH and HSD17B4 and ACAA1
   Evidence: PMID 20558530
   Note: peroxisomal beta oxidation reaction

682. Fatty Acid Beta Oxidation (C14:2->C12:2), Peroxisomal
   NAD+ + CoA + Oxygen + H2O + 5,8-Tetradecadienoyl Coenzyme A => H+ + NADH + Acetyl Coenzyme A + Hydrogen Peroxide + 3,6-Dodecadienoyl Coenzyme A  (peroxisome)
   Genes: ACOX1 and EHHADH and HSD17B4 and ACAA1
   Evidence: PMID 20558530
   Note: peroxisomal beta oxidation reaction

683. Isomerization (C12:2), Peroxisomal
   3,6-Dodecadienoyl Coenzyme A => 2,6-Dodecadienoyl Coenzyme A  (peroxisome)
   Genes: EHHADH or ECI2
   Evidence: PMID 2303409, 10419495
   Note: delta3-cis->delta 2-trans isomerase

684. Fatty Acid Beta Oxidation (C12:2->C10:1), Peroxisomal
   NAD+ + CoA + H2O + 2,6-Dodecadienoyl Coenzyme A => H+ + NADH + Acetyl Coenzyme A + 4-Decenoyl Coenzyme A  (peroxisome)
   Genes: EHHADH and HSD17B4 and ACAA1
   Evidence: PMID 20558530
   Note: peroxisomal beta oxidation

685. Beta Oxidation of Long Chain Fatty Acid, EC 4.2.1.74
   NAD+ + CoA + Oxygen + H2O + Tetracosa-6,9,12,15,18,21-All-Cis-Hexaenoyl Coenzyme A => H+ + NADH + Acetyl Coenzyme A + Hydrogen Peroxide + Cervonyl Coenzyme A  (peroxisome)
   Genes: (HSD17B4 and ACAA1 and ACOX1) or (ACOX1 and HSD17B4 and ACAA1) or (ACAA1 and ACOX1 and EHHADH) or (ACOX1 and ACAA1 and EHHADH)
   Note: peroxisomal (very long chain FA) - - in peroxisome, no fad, 1ste set of beta-ox is by acyl-coa oxidase (passes electrons directly to o2 -> h2o2) c24:6 -> c22:6 4 step FAO lumped also includes EC 1.1.1.35, 1.1.1.211, 1.3.3.6, 4.2.1.17, 4.2.1.74 NJ

686. Beta Oxidation of Long Chain Fatty Acid, EC 4.2.1.74
   NAD+ + CoA + H2O + Cervonyl Coenzyme A => H+ + NADH + Acetyl Coenzyme A + Eicosa-5,8,11,14,17-All-Cis-Pentaenoyl Coenzyme A  (peroxisome)
   Genes: (HSD17B4 and ACAA1 and ACOX1) or (ACOX1 and HSD17B4 and ACAA1) or (ACAA1 and ACOX1 and EHHADH) or (ACOX1 and ACAA1 and EHHADH)
   Note: _1 round of beta-oxidation, loses degree of desat, so no fad - in peroxisome, no fad, 1ste set of beta-ox is by acyl-coa oxidase (passes electrons directly to o2 -> h2o2) peroxisomal (very long chain FA) c22:6,n-3 -> c20:5, n-3 4 step FAO lumped also includes EC 1.1.1.35, 1.1.1.211, 1.3.3.6, 4.2.1.17, 4.2.1.74 NJ

687. Beta Oxidation of Long Chain Fatty Acid, EC 4.2.1.74
   NAD+ + CoA + Oxygen + H2O + Hexacosanoyl Coenzyme A => H+ + NADH + Acetyl Coenzyme A + Tetracosanoyl Coenzyme A + Hydrogen Peroxide  (peroxisome)
   Genes: (HSD17B4 and ACAA1 and ACOX1) or (ACOX1 and ACAA1 and EHHADH) or (ACOX1 and HSD17B4 and ACAA1) or (ACAA1 and ACOX1 and EHHADH)
   Note: peroxisomal (very long chain FA) - in peroxisome, no fad, 1ste set of beta-ox is by acyl-coa oxidase (passes electrons directly to o2 -> h2o2) c26:0 -> c24:0 4 step FAO lumped also includes EC 1.1.1.35, 1.1.1.211, 1.3.3.6, 4.2.1.17, 4.2.1.74 -> into pmtcoa NJ

688. Beta Oxidation of Long Chain Fatty Acid, EC 4.2.1.74
   2 NAD+ + 2 CoA + Tetracosanoyl Coenzyme A + 2 Oxygen + 2 H2O => 2 H+ + 2 NADH + 2 Acetyl Coenzyme A + 2 Hydrogen Peroxide + Arachidoyl Coenzyme A  (peroxisome)
   Genes: (ACOX1 and HSD17B4 and ACAA1) or (ACAA1 and ACOX1 and EHHADH) or (ACOX1 and ACAA1 and EHHADH) or (HSD17B4 and ACAA1 and ACOX1)
   Note: peroxisomal (very long chain FA) - in peroxisome, no fad, 1ste set of beta-ox is by acyl-coa oxidase (passes electrons directly to o2 -> h2o2) c24:0 -> c20:0 4 step FAO lumped for 2 rounds  also includes EC 1.1.1.35, 1.1.1.211, 1.3.3.6, 4.2.1.17, 4.2.1.74 NJ

689. Beta Oxidation of Long Chain Fatty Acid, EC 4.2.1.74
   NAD+ + CoA + Oxygen + H2O + Arachidoyl Coenzyme A => H+ + NADH + Acetyl Coenzyme A + Hydrogen Peroxide + Stearoyl Coenzyme A (N-C18:0 Coenzyme A)  (peroxisome)
   Genes: (HSD17B4 and ACAA1 and ACOX1) or (ACOX1 and ACAA1 and EHHADH) or (ACOX1 and HSD17B4 and ACAA1) or (ACAA1 and ACOX1 and EHHADH)
   Note: peroxisomal (very long chain FA) - in peroxisome, no fad, 1ste set of beta-ox is by acyl-coa oxidase (passes electrons directly to o2 -> h2o2) c20:0 -> c18:0 4 step FAO lumped also includes EC 1.1.1.35, 1.1.1.211, 1.3.3.6, 4.2.1.17, 4.2.1.74 NJ

690. Beta Oxidation of Long Chain Fatty Acid, EC 2.3.1.16
   NAD+ + CoA + Oxygen + H2O + Stearoyl Coenzyme A (N-C18:0 Coenzyme A) => H+ + NADH + Acetyl Coenzyme A + Palmitoyl Coenzyme A (N-C16:0 Coenzyme A) + Hydrogen Peroxide  (peroxisome)
   Genes: (ACOX1 and HSD17B4 and ACAA1) or (ACOX1 and ACAA1 and EHHADH) or (ACAA1 and ACOX1 and EHHADH) or (HSD17B4 and ACAA1 and ACOX1)
   Note: - in peroxisome, no fad, 1ste set of beta-ox is by acyl-coa oxidase (passes electrons directly to o2 -> h2o2) NJ

691. Acyl Coenzyme A Oxidase (Hexadecanoyl Coenzyme A), Peroxisomal, EC 1.3.3.6
   Palmitoyl Coenzyme A (N-C16:0 Coenzyme A) + Oxygen => Hydrogen Peroxide + Trans-Hexadec-2-Enoyl Coenzyme A  (peroxisome)
   Genes: ACOX1 or ACOX1
   Evidence: PMID 7876265, 8159712

692. (S)-3-Hydroxyhexadecanoyl Coenzyme A Hydro-Lyase, EC 4.2.1.17
   Trans-Hexadec-2-Enoyl Coenzyme A + H2O => 3S-Hydroxyhexadecanoyl Coenzyme A  (peroxisome)
   Genes: HADHA and EHHADH and ECHS1
   Evidence: PMID 8012501, 8188243

693. (S)-3-Hydroxyhexadecanoyl Coenzyme A:NAD+ Oxidoreductase, EC 1.1.1.35
   NAD+ + 3S-Hydroxyhexadecanoyl Coenzyme A => H+ + NADH + 3-Oxopalmitoyl Coenzyme A  (peroxisome)
   Genes: HADHA and EHHADH and HADH
   Evidence: PMID 10231530, 10329704, 1550553, 1651711, 7150615, 8188243, 8687463, 9553139

694. Acetyl Coenzyme A Acyltransferase (Tetradecanoyl Coenzyme A), Peroxisomal, EC 2.3.1.16
   CoA + 3-Oxopalmitoyl Coenzyme A => Acetyl Coenzyme A + Myristoyl Coenzyme A  (peroxisome)
   Genes: ACAA1
   Evidence: PMID 1679347

695. Acyl-CoA Oxidase, EC 3.5.4.15
   Myristoyl Coenzyme A + Oxygen => Hydrogen Peroxide + (2E)-Tetradecenoyl Coenzyme A  (peroxisome)
   Genes: ACOX3 or ACOX1
   Evidence: PMID 17603022, 6240978, 7876265

696. (S)-3-Hydroxytetradecanoyl Coenzyme A Hydro-Lyase, EC 4.2.1.17
   H2O + (2E)-Tetradecenoyl Coenzyme A => (S)-3-Hydroxytetradecanoyl Coenzyme A  (peroxisome)
   Genes: HADHA and EHHADH and ECHS1
   Evidence: PMID 8012501, 8188243

697. (S)-3-Hydroxytetradecanoyl Coenzyme A:NAD+ Oxidoreductase, EC 1.1.1.35
   NAD+ + (S)-3-Hydroxytetradecanoyl Coenzyme A => H+ + NADH + 3-Oxotetradecanoyl Coenzyme A  (peroxisome)
   Genes: HADHA and EHHADH and HADH
   Evidence: PMID 10231530, 10329704, 1550553, 1651711, 7150615, 8188243, 8687463, 9553139

698. Acetyl Coenzyme A C-Acetyltransferase (Dodecanoyl), Peroxisomal, EC 2.3.1.16
   CoA + 3-Oxotetradecanoyl Coenzyme A => Acetyl Coenzyme A + Lauroyl Coenzyme A  (peroxisome)
   Genes: ACAA1
   Evidence: PMID 1679347

699. Acyl-CoA Oxidase, EC 3.5.4.15
   Lauroyl Coenzyme A + Oxygen => Hydrogen Peroxide + Trans-Dodec-2-Enoyl Coenzyme A  (peroxisome)
   Genes: ACOX3 or ACOX1
   Evidence: PMID 17603022, 6240978, 7876265

700. (S)-3-Hydroxydodecanoyl Coenzyme A Hydro-Lyase, EC 4.2.1.17
   H2O + Trans-Dodec-2-Enoyl Coenzyme A => (S)-3-Hydroxydodecanoyl Coenzyme A  (peroxisome)
   Genes: HADHA and EHHADH and ECHS1
   Evidence: PMID 8012501, 8188243

701. (S)-3-Hydroxydodecanoyl Coenzyme A:NAD+ Oxidoreductase, EC 1.1.1.35
   NAD+ + (S)-3-Hydroxydodecanoyl Coenzyme A => H+ + NADH + 3-Oxododecanoyl Coenzyme A  (peroxisome)
   Genes: HADHA and EHHADH and HADH
   Evidence: PMID 10231530, 10329704, 1550553, 1651711, 7150615, 8188243, 8687463, 9553139

702. Acetyl Coenzyme A C-Acyltransferase (Decanoyl Coenzyme A), Peroxisomal, EC 2.3.1.16
   CoA + 3-Oxododecanoyl Coenzyme A => Acetyl Coenzyme A + Decanoyl Coenzyme A (N-C10:0 Coenzyme A)  (peroxisome)
   Genes: ACAA1
   Evidence: PMID 1679347

703. Acyl-CoA Oxidase, EC 2.4.1.25
   Decanoyl Coenzyme A (N-C10:0 Coenzyme A) + Oxygen => Hydrogen Peroxide + Trans-Dec-2-Enoyl Coenzyme A  (peroxisome)
   Genes: ACOX3 or ACOX1
   Evidence: PMID 17603022, 6240978, 7876265

704. Fatty Acid Beta Oxidation (C10->C8), Peroxisomal
   NAD+ + CoA + Decanoyl Coenzyme A (N-C10:0 Coenzyme A) + Oxygen + H2O => H+ + NADH + Acetyl Coenzyme A + Octanoyl Coenzyme A (N-C8:0 Coenzyme A) + Hydrogen Peroxide  (peroxisome)
   Genes: ACOX1 and EHHADH and HSD17B4 and ACAA1
   Evidence: PMID 11411544
   Note: CPT1,CACT and CPT2 in mitochondria then tranports it to mitochondrial matrix where it is further oxidized.

705. Fatty Acid Beta Xoidation (C12:1->C10), Peroxisomal
   NAD+ + CoA + H2O + Trans-Dodec-2-Enoyl Coenzyme A => H+ + NADH + Acetyl Coenzyme A + Decanoyl Coenzyme A (N-C10:0 Coenzyme A)  (peroxisome)
   Genes: EHHADH and HSD17B4 and ACAA1
   Evidence: PMID 10709653, 11296696, 11330072, 16766224

706. Dodecenoyl Coenzyme A Isomerase, EC 5.3.3.8
   Trans-Dodec-2-Enoyl Coenzyme A <=> Cis-Laur-5-Enoyl Coenzyme A  (peroxisome)
   Genes: EHHADH or ECI1 or ECI2

707. Fatty Acid Beta Oxidation (C12->C10), Peroxisomal
   NAD+ + CoA + Lauroyl Coenzyme A + Oxygen + H2O => H+ + NADH + Acetyl Coenzyme A + Decanoyl Coenzyme A (N-C10:0 Coenzyme A) + Hydrogen Peroxide  (peroxisome)
   Genes: ACOX1 and EHHADH and HSD17B4 and ACAA1
   Evidence: PMID 11411544
   Note: after this stage,the activated fatty acid is transported to mitochondria,carnitine helps in the export.

708. Fatty Acid Beta Oxidation (C14->C12), Peroxisomal
   NAD+ + CoA + Myristoyl Coenzyme A + Oxygen + H2O => H+ + NADH + Acetyl Coenzyme A + Lauroyl Coenzyme A + Hydrogen Peroxide  (peroxisome)
   Genes: ACOX1 and EHHADH and HSD17B4 and ACAA1
   Evidence: PMID 11411544
   Note: the peroxosomal enzymes i.e acyl coA oxidases are specific for C6 or C4 acyl coA.

709. Beta Oxidation of Long Chain Fatty Acid, EC 4.2.1.74
   4 NAD+ + 4 CoA + Palmitoyl Coenzyme A (N-C16:0 Coenzyme A) + 4 Oxygen + 4 H2O => 4 H+ + 4 NADH + 4 Acetyl Coenzyme A + Octanoyl Coenzyme A (N-C8:0 Coenzyme A) + 4 Hydrogen Peroxide  (peroxisome)
   Genes: (ACOX1 and HSD17B4 and ACAA1) or (ACOX1 and ACAA1 and EHHADH) or (ACAA1 and ACOX1 and EHHADH) or (HSD17B4 and ACAA1 and ACOX1)
   Note: _4 rounds of beta ox - in peroxisome, no fad, 1ste set of beta-ox is by acyl-coa oxidase (passes electrons directly to o2 -> h2o2) c16:0 -> c8:0, 4 step FAO lumped for 2 rounds  also includes EC 1.1.1.35, 1.1.1.211, 1.3.3.6, 4.2.1.17, 4.2.1.74 NJ